Terpenoid backbone biosynthesis in Escherichia coli KTE139
Subsystem of AGORA2 Escherichia coli KTE139, a genome-scale metabolic model of Escherichia coli KTE139, version 2.01. It holds 20 reactions and 19 genes.

reaction | equation | compartment | EC | gene rule | PMID
DXPS: 1-deoxy-D-xylulose 5-phosphate synthase | Glyceraldehyde 3-phosphate + H+ + Pyruvate -> CO2 + 1-deoxy-D-xylulose 5-phosphate | cytosol | 4.1.3.37 | 1169389.3.501.peg | -
DXPRIr: 1-deoxy-D-xylulose reductoisomerase, reversible | 1-deoxy-D-xylulose 5-phosphate + H+ + NADPH <-> 2-C-methyl-D-erythritol 4-phosphate + NADP+ | cytosol | 1.1.1.267 | WK3_RS21255 or WP_000811939.1 | -
MEPCT: 2-C-methyl-D-erythritol 4-phosphate cytidylyltransferase | 2-C-methyl-D-erythritol 4-phosphate + CTP + H+ -> 4-(cytidine 5-diphospho)-2-C-methyl-D-erythritol + Diphosphate | cytosol | 2.7.7.60 | WP_000246149.1 or WK3_RS08105 or WK3_RS09260 or WP_001546116.1 | -
CDPMEK: 4-(cytidine 5-diphospho)-2-C-methyl-D-erythritol kinase | 4-(cytidine 5-diphospho)-2-C-methyl-D-erythritol + ATP -> 2-phospho-4-(cytidine 5-diphospho)-2-C-methyl-D-erythritol + ADP + H+ | cytosol | 2.7.1.148 | WK3_RS16170 | -
MECDPS: 2-C-methyl-D-erythritol 2,4-cyclodiphosphate synthase | 2-phospho-4-(cytidine 5-diphospho)-2-C-methyl-D-erythritol -> 2-C-methyl-D-erythritol 2,4-cyclodiphosphate + CMP | cytosol | 4.6.1.12 | WP_001219237.1 or WK3_RS09265 | -
MECDPDH2: 2C-methyl-D-erythritol 2,4 cyclodiphosphate dehydratase | 2-C-methyl-D-erythritol 2,4-cyclodiphosphate + NADH -> 1-hydroxy-2-methyl-2-(E)-butenyl 4-diphosphate + H2O + NAD+ | cytosol | 1.17.7.1 | WK3_RS10190 | -
DMPPS: 1-hydroxy-2-methyl-2-(E)-butenyl 4-diphosphate reductase (dmpp) | 1-hydroxy-2-methyl-2-(E)-butenyl 4-diphosphate + H+ + NADH -> Dimethylallyl diphosphate + H2O + NAD+ | cytosol | 1.17.1.2 | WP_001166395.1 or WK3_RS22015 | -
DMADPMAT: Dimethylallyl-diphosphate:aspulvinone-E dimethylallyltransferase | Aspulvinone E + 2 Dimethylallyl diphosphate <-> Aspulvinone H + 2 Diphosphate | cytosol | - | WK3_RS02490 | -
DMPPS2r: 4-hydroxy-3-methylbut-2-enyl diphosphate reductase (NADP), reversible | 1-hydroxy-2-methyl-2-(E)-butenyl 4-diphosphate + H+ + NADPH <-> Dimethylallyl diphosphate + H2O + NADP+ | cytosol | 1.17.1.2 | WK3_RS22015 or WP_001166395.1 | -
LCNGDMAT: dimethylallyl-diphosphate:leachianone-G 2-dimethylallyltransferase | Dimethylallyl diphosphate + Leachianone G <-> Diphosphate + Sophoraflavanone G | cytosol | - | WK3_RS01690 | -
NGNDMAT: dimethylallyl-diphosphate:naringenin 8-dimethylallyltransferase | Dimethylallyl diphosphate + Naringenin <-> Flavaprenin + Diphosphate | cytosol | - | WP_001305044.1 or WK3_RS03060 | -
IPDPS: 1-hydroxy-2-methyl-2-(E)-butenyl 4-diphosphate reductase (ipdp) | 1-hydroxy-2-methyl-2-(E)-butenyl 4-diphosphate + H+ + NADH -> H2O + Isopentenyl diphosphate + NAD+ | cytosol | 1.17.1.2 | WP_001166395.1 or WK3_RS22015 | -
GGTT: geranylgeranyltranstransferase | 2-trans,6-trans,10-trans-geranylgeranyl diphosphate(3-) + Isopentenyl diphosphate -> all-trans-Pentaprenyl diphosphate + Diphosphate | cytosol | 2.5.1.81 | WK3_RS06920 | -
PPTT: trans-pentaprenyltranstransferase | Isopentenyl diphosphate + all-trans-Pentaprenyl diphosphate -> all-trans-Hexaprenyl diphosphate + Diphosphate | cytosol | 2.5.1.90 | WK3_RS06920 | -
HEXTT: trans-hexaprenyltranstransferase | all-trans-Hexaprenyl diphosphate + Isopentenyl diphosphate -> all-trans-Heptaprenyl diphosphate + Diphosphate | cytosol | 2.5.1.30 | WK3_RS06920 | -
HETT: all-trans-Heptaprenyltransferase | all-trans-Heptaprenyl diphosphate + Isopentenyl diphosphate -> all-trans-Octaprenyl diphosphate + Diphosphate | cytosol | 2.5.1.90 | WK3_RS06920 | -
PREN: prenyl transferase | Farnesyl diphosphate + 4 Isopentenyl diphosphate -> all-trans-Heptaprenyl diphosphate + 4 Diphosphate | cytosol | 2.5.1.30 | - | -
IPDPS2: isopentenyl-diphosphateNAD(P)+ oxidoreductase | 1-hydroxy-2-methyl-2-(E)-butenyl 4-diphosphate + H+ + NADPH -> H2O + Isopentenyl diphosphate + NADP+ | cytosol | 1.17.1.2 | WK3_RS22015 or WP_001166395.1 | -
PCYSOR: S-prenyl-L-cysteine:oxygen oxidoreductase | H2O + O2 + Prenyl-L-cysteine -> L-cysteine + Hydrogen peroxide + Prenal | cytosol | - | WP_001305659.1 | -
SDPNPT: solanesyl-diphosphate:4-hydroxybenzoate nonaprenyltransferase | 4-hydroxybenzoate + all-trans-Nonaprenyl diphosphate; solanesyl diphosphate <-> Nonaprenyl-4-hydroxybenzoate + Diphosphate | cytosol | - | WK3_RS02490 | -

Genes: WK3_RS16170, WK3_RS02490, WP_001166395.1, WK3_RS22015, WK3_RS21255, WP_000811939.1, 1169389.3.501.peg, WK3_RS06920, WK3_RS01690, WK3_RS10190, WP_001219237.1, WK3_RS09265, WP_000246149.1, WK3_RS08105, WK3_RS09260, WP_001546116.1, WP_001305044.1, WK3_RS03060, WP_001305659.1